AGORA2 Escherichia coli O26 H11 str CVM10224: Galactose metabolism
Organism: Escherichia coli O26 H11 str CVM10224
10 reactions and 10 genes.

1. galactonate dehydratase (GALCTND), EC 4.2.1.6
   D-Galactonate => 2-Dehydro-3-deoxy-D-galactonate + H2O  (cytosol)
   Genes: BC18_RS23170
   MetaNetX MNXR2500

2. 2-dehydro-3-deoxygalactonokinase (DDGALK), EC 2.7.1.58
   2-Dehydro-3-deoxy-D-galactonate + ATP => 2-Dehydro-3-deoxy-D-galactonate 6-phosphate + ADP + H+  (cytosol)
   Genes: BC18_RS23180
   MetaNetX MNXR33792

3. 2-dehydro-3-deoxy-6-phosphogalactonate aldolase (DDPGALA), EC 4.1.2.21
   2-Dehydro-3-deoxy-D-galactonate 6-phosphate <=> Glyceraldehyde 3-phosphate + Pyruvate  (cytosol)
   Genes: BC18_RS23175
   MetaNetX MNXR55208

4. Tagatose-bisphosphate aldolase (TGBPA), EC 4.1.2.40
   D-Tagatose 1,6-biphosphate <=> Dihydroxyacetone phosphate + Glyceraldehyde 3-phosphate  (cytosol)
   Genes: BC18_RS15700
   MetaNetX MNXR51075

5. b-galactosidase (LACZ), EC 3.2.1.23
   H2O + Lactose => D-Galactose + D-glucose  (cytosol)
   Genes: BC18_RS13475
   MetaNetX MNXR93705

6. Galactokinase (GALK), EC 2.7.1.6
   ATP + D-Galactose => ADP + D-galactopyranose 1-phosphate + H+  (cytosol)
   Genes: BC18_RS16000
   MetaNetX MNXR32659

7. Galactose-1-Phosphate Uridylyltransferase (GALT), EC 2.7.7.10, 2.7.7.64
   D-galactopyranose 1-phosphate + H+ + UTP <=> Diphosphate + UDP-D-galactose(2-)  (cytosol)
   Genes: BC18_RS15995
   Rhea 14212; KEGG R00502; MetaNetX MNXR100014

8. UDPglucose 4-Epimerase (UDPG4E), EC 5.1.3.2
   UDPglucose <=> UDP-D-galactose(2-)  (cytosol)
   Genes: BC18_RS15990
   KEGG R00291; MetaNetX MNXR105057

9. UDPglucose-Hexose-1-Phosphate Uridylyltransferase (UGLT), EC 2.7.7.12
   D-galactopyranose 1-phosphate + UDPglucose <=> D-Glucose 1-phosphate + UDP-D-galactose(2-)  (cytosol)
   KEGG R00955; MetaNetX MNXR105090

10. UTP-Glucose-1-Phosphate Uridylyltransferase (GALU), EC 2.7.7.9
   D-Glucose 1-phosphate + H+ + UTP <=> Diphosphate + UDPglucose  (cytosol)
   Genes: BC18_RS11055 or BC18_RS24885
   MetaNetX MNXR69105

Genes: BC18_RS23180, BC18_RS23175, BC18_RS23170, BC18_RS16000, BC18_RS15995, BC18_RS11055, BC18_RS24885, BC18_RS13475, BC18_RS15700, BC18_RS15990